A KEGG organism pathway
Organism: Klebsiella pneumoniae subsp. pneumoniae KPNIH27 (Prokaryotes > Bacteria > Enterobacteria > Klebsiella)
Derived from the reference map by orthology, which does not show that the pathway is active here.
Only part of this genome's gene assignments is listed here.

Reaction sequence 1
(1) L-Serine <=> O-Acetyl-L-serine. L-Serine + Acetyl-CoA <=> O-Acetyl-L-serine + CoA (R00586, EC 2.3.1.30). Catalysed by serine O-acetyltransferase: cysE (KPNIH27_24395).
(2) O-Acetyl-L-serine + Hydrogen sulfide => L-Cysteine. O-Acetyl-L-serine + Hydrogen sulfide <=> L-Cysteine + Acetate (R00897, EC 2.5.1.47). Catalysed by cysteine synthase: KPNIH27_05625.

Reaction sequence 2
(1) L-Serine + L-Homocysteine => L-Cystathionine. L-Serine + L-Homocysteine <=> L-Cystathionine + H2O (R01290, EC 4.2.1.22). Catalysed by cystathionine beta-synthase: KPNIH27_21645.
(2) L-Cystathionine <=> L-Cysteine. L-Cystathionine + H2O <=> L-Cysteine + Ammonia + 2-Oxobutanoate (R01001, EC 4.4.1.1). Catalysed by cystathionine gamma-lyase: KPNIH27_21650.

Reaction sequence 3 (genes listed for only part of it)
(1) L-Aspartate => 4-Phospho-L-aspartate. ATP + L-Aspartate <=> ADP + 4-Phospho-L-aspartate (R00480, EC 2.7.2.4). Catalysed by aspartate kinase: KPNIH27_01340; bifunctional aspartokinase / homoserine dehydrogenase 1: thrA (KPNIH27_03520); bifunctional aspartokinase / homoserine dehydrogenase 2: metL (KPNIH27_00465).
(2) 4-Phospho-L-aspartate => L-Aspartate 4-semialdehyde. L-Aspartate 4-semialdehyde + Orthophosphate + NADP+ <=> 4-Phospho-L-aspartate + NADPH + H+ (R02291, EC 1.2.1.11). Catalysed by aspartate-semialdehyde dehydrogenase: KPNIH27_13075, KPNIH27_23605.
(3) L-Aspartate 4-semialdehyde <=> L-Homoserine. L-Homoserine + NAD+ <=> L-Aspartate 4-semialdehyde + NADH + H+ (R01773, EC 1.1.1.3). Catalysed by bifunctional aspartokinase / homoserine dehydrogenase 1: thrA; bifunctional aspartokinase / homoserine dehydrogenase 2: metL. Alternatively: L-Homoserine + NADP+ <=> L-Aspartate 4-semialdehyde + NADPH + H+ (R01775, EC 1.1.1.3). Catalysed by bifunctional aspartokinase / homoserine dehydrogenase 1: thrA; bifunctional aspartokinase / homoserine dehydrogenase 2: metL.
(4) L-Homoserine <=> O-Succinyl-L-homoserine. Reaction R01777.
(5) O-Succinyl-L-homoserine => L-Cystathionine. Reaction R03260.
(6) From the product of step 3: L-Homoserine => O-Phospho-L-homoserine. ATP + L-Homoserine <=> ADP + O-Phospho-L-homoserine (R01771, EC 2.7.1.39). Catalysed by homoserine kinase: KPNIH27_03525.
(7) O-Phospho-L-homoserine => L-Cystathionine. Reaction R13363.
(8) L-Cystathionine => L-Homocysteine. L-Cystathionine + H2O <=> L-Homocysteine + Ammonia + Pyruvate (R01286, EC 4.4.1.13). Catalysed by cysteine-S-conjugate beta-lyase: KPNIH27_21740.
(9) L-Homocysteine => L-Methionine. 5-Methyltetrahydrofolate + L-Homocysteine <=> Tetrahydrofolate + L-Methionine (R00946, EC 2.1.1.13). Catalysed by 5-methyltetrahydrofolate--homocysteine methyltransferase: metH (KPNIH27_01310).

Reaction sequence 4 (genes listed for only part of it)
(1) L-Methionine => S-Adenosyl-L-methionine. Reaction R00177.
(2) S-Adenosyl-L-methionine => S-Adenosyl-L-homocysteine. S-Adenosyl-L-methionine + DNA cytosine <=> S-Adenosyl-L-homocysteine + 5-Methylcytosine in DNA (R04858, EC 2.1.1.37). Catalysed by DNA (cytosine-5)-methyltransferase 1: KPNIH27_16655.
(3) S-Adenosyl-L-homocysteine => L-Homocysteine. S-Adenosyl-L-homocysteine + H2O <=> Adenosine + L-Homocysteine (R00192, EC 3.13.2.1). Catalysed by adenosylhomocysteinase: KPNIH27_16850.
(4) L-Serine + L-Homocysteine => L-Cystathionine. Reaction R01290 (KPNIH27_21645), as in step 1 of reaction sequence 2.

Further reactions
  5'-Methylthioadenosine => 5-Methylthio-D-ribose. 5'-Methylthioadenosine + H2O <=> Adenine + 5-Methylthio-D-ribose (R01401, EC 3.2.2.9). Catalysed by adenosylhomocysteine nucleosidase: KPNIH27_04345.
  5'-Methylthioadenosine => S-Methyl-5-thio-D-ribose 1-phosphate. 5'-Methylthioadenosine + Orthophosphate <=> Adenine + S-Methyl-5-thio-D-ribose 1-phosphate (R01402, EC 2.4.2.28). Catalysed by purine-nucleoside/S-methyl-5'-thioadenosine phosphorylase / adenosine deaminase: KPNIH27_19370.
  S-Methyl-5-thio-D-ribose 1-phosphate <=> S-Methyl-5-thio-D-ribulose 1-phosphate (R04420, EC 5.3.1.23). Catalysed by methylthioribose-1-phosphate isomerase: KPNIH27_06785.
  2,3-Diketo-5-methylthiopentyl-1-phosphate => 1,2-Dihydroxy-5-(methylthio)pent-1-en-3-one. 2,3-Diketo-5-methylthiopentyl-1-phosphate + H2O <=> 1,2-Dihydroxy-5-(methylthio)pent-1-en-3-one + Orthophosphate (R07395, EC 3.1.3.77). Catalysed by enolase-phosphatase E1: KPNIH27_06875.
  4-Methylthio-2-oxobutanoic acid => L-Methionine. 4-Methylthio-2-oxobutanoic acid + L-Glutamate <=> L-Methionine + 2-Oxoglutarate (R07396, EC 2.6.1.57). Catalysed by aromatic-amino-acid transaminase: KPNIH27_01485, KPNIH27_11290.
  4-Methylthio-2-oxobutanoic acid <=> L-Methionine. L-Glutamine + 4-Methylthio-2-oxobutanoic acid <=> 2-Oxoglutaramate + L-Methionine (R12507, EC 2.6.1.117). Catalysed by L-glutamine---4-(methylsulfanyl)-2-oxobutanoate aminotransferase: KPNIH27_11270.
  S-Adenosyl-L-homocysteine => S-Ribosyl-L-homocysteine. S-Adenosyl-L-homocysteine + H2O <=> S-Ribosyl-L-homocysteine + Adenine (R00194, EC 3.2.2.9). Catalysed by adenosylhomocysteine nucleosidase: KPNIH27_04345.
  2-Oxobutanoate <=> (S)-2-Aminobutanoate. (S)-2-Aminobutanoate + 2-Oxoglutarate <=> 2-Oxobutanoate + L-Glutamate (R10991, EC 2.6.1.42). Catalysed by branched-chain amino acid aminotransferase: KPNIH27_00645.
  L-Cysteine <=> Pyruvate. L-Cysteine + H2O <=> Hydrogen sulfide + Pyruvate + Ammonia (R00782, EC 4.4.1.1, 4.4.1.13). Catalysed by cystathionine gamma-lyase: KPNIH27_21650; cysteine-S-conjugate beta-lyase: KPNIH27_21740.
  3-Sulfino-L-alanine => 3-Sulfinylpyruvate. 3-Sulfino-L-alanine + 2-Oxoglutarate <=> 3-Sulfinylpyruvate + L-Glutamate (R02619, EC 2.6.1.1). Catalysed by aspartate aminotransferase: KPNIH27_08670.
  Mercaptopyruvate => 3-Mercaptolactate. 3-Mercaptolactate + NAD+ <=> Mercaptopyruvate + NADH + H+ (R03104, EC 1.1.1.27). Catalysed by L-lactate dehydrogenase: ldh (KPNIH27_12445).
  Mercaptopyruvate => Pyruvate. Mercaptopyruvate + Thioredoxin <=> Hydrogen sulfide + Pyruvate + Thioredoxin disulfide (R03105, EC 2.8.1.2). Catalysed by thiosulfate/3-mercaptopyruvate sulfurtransferase: sseA (KPNIH27_18765).
  L-Cysteine <=> Mercaptopyruvate. L-Cysteine + 2-Oxoglutarate <=> Mercaptopyruvate + Glutamate (R00896, EC 2.6.1.1). Catalysed by aspartate aminotransferase: KPNIH27_08670.
  L-Cysteate <=> 3-Sulfopyruvate. L-Cysteate + 2-Oxoglutarate <=> 3-Sulfopyruvate + L-Glutamate (R02433, EC 2.6.1.1). Catalysed by aspartate aminotransferase: KPNIH27_08670.
  L-Cysteine <=> D-Cysteine (R00903, EC 5.1.1.10). Catalysed by amino-acid racemase: KPNIH27_20925.
  L-Cystine => Thiocysteine. L-Cystine + H2O <=> Pyruvate + Ammonia + Thiocysteine (R02408, EC 4.4.1.1, 4.4.1.13). Catalysed by cystathionine gamma-lyase: KPNIH27_21650; cysteine-S-conjugate beta-lyase: KPNIH27_21740.
  L-Serine => Dehydroalanine. L-Serine <=> Dehydroalanine + H2O (R00590, EC 4.3.1.17). Catalysed by L-serine dehydratase: KPNIH27_16160, KPNIH27_20415.
  O-Phospho-L-serine <=> 3-Phosphonooxypyruvate. O-Phospho-L-serine + 2-Oxoglutarate <=> 3-Phosphonooxypyruvate + L-Glutamate (R04173, EC 2.6.1.52). Catalysed by phosphoserine aminotransferase: KPNIH27_08570.
  3-Phosphonooxypyruvate <=> 3-Phospho-D-glycerate. 3-Phospho-D-glycerate + NAD+ <=> 3-Phosphonooxypyruvate + NADH + H+ (R01513, EC 1.1.1.95). Catalysed by D-3-phosphoglycerate dehydrogenase / 2-oxoglutarate reductase: KPNIH27_06835, KPNIH27_12415, KPNIH27_21395.
  O-Phospho-L-serine => L-Cysteine. O-Phospho-L-serine + Hydrogen sulfide <=> L-Cysteine + Orthophosphate (R07274, EC 2.5.1.47). Catalysed by cysteine synthase: KPNIH27_05625.
  O-Acetyl-L-serine => S-Sulfo-L-cysteine. O-Acetyl-L-serine + Thiosulfate <=> S-Sulfo-L-cysteine + Acetate (R03132, EC 2.5.1.144). Catalysed by S-sulfo-L-cysteine synthase (O-acetyl-L-serine-dependent): cysM (KPNIH27_18360).
  (2R)-3-Sulfolactate <=> 3-Sulfopyruvate. (2R)-3-Sulfolactate + NAD+ <=> 3-Sulfopyruvate + NADH + H+ (R07136, EC 1.1.1.37). Catalysed by malate dehydrogenase: KPNIH27_22815.

The pathway described above: Cysteine and methionine metabolism - Klebsiella pneumoniae subsp. pneumoniae KPNIH27
KEGG pathway kpz00270
Class: Metabolism > Amino acid metabolism

Modules complete in this genome
  Cysteine biosynthesis, serine => cysteine (M00021)
  Methionine salvage pathway (M00034)
  Cysteine biosynthesis, homocysteine + serine => cysteine (M00338)
